Glyoxylate and dicarboxylate metabolism in Clostridium sporogenes ATCC 15579
Subsystem of . (ModelSEED/MicrobiomeNotebooks), a genome-scale metabolic model of Clostridium sporogenes ATCC 15579. It holds 6 reactions and 7 genes.
The model file names no subsystems; reactions are grouped by the subsystem or pathway that their identifiers have in BiGG, VMH, KEGG or MetaCyc, so a group may be only a fragment of its pathway.

reaction | equation | compartment | EC | gene rule | PMID
rxn02168_c0: (3R)-3-Hydroxybutanoyl-CoA hydro-lyase | (R)-3-Hydroxybutanoyl-CoA <=> H2O + Crotonyl-CoA | cytosol | 4.2.1.55 | IBJDOL_16425 | -
rxn00245_c0: (R,R)-tartrate hydro-lyase (oxaloacetate-forming) | Tartrate => H2O + Oxaloacetate | cytosol | 4.2.1.32 | IBJDOL_17845 and IBJDOL_17840 | -
rxn00328_c0: 4-hydroxy-2-oxoglutarate glyoxylate-lyase (pyruvate-forming) | 4-Hydroxy-2-oxoglutarate <=> Pyruvate + Glyoxalate | cytosol | 4.1.3.16, 4.1.3.42 | IBJDOL_01700 and IBJDOL_01700 | -
rxn00980_c0: 2-Phosphoglycolate phosphohydrolase | H2O + 2-Phosphoglycolate => Phosphate + Glycolate | cytosol | 3.1.3.18 | IBJDOL_10955 or IBJDOL_17695 | -
rxn00333_c0: Glycolate:oxygen 2-oxidoreductase | O2 + Glycolate => H2O2 + Glyoxalate | cytosol | 1.1.3.15 | IBJDOL_05380 | -
rxn00979_c0: glycolaldehyde:NAD+ oxidoreductase | H2O + NAD + Glycolaldehyde => NADH + 2 H+ + Glycolate | cytosol | 1.2.1.21 | - | -

Genes: IBJDOL_16425, IBJDOL_17845, IBJDOL_17840, IBJDOL_05380, IBJDOL_01700, IBJDOL_10955, IBJDOL_17695